Amino Acid Metabolism in Limosilactobacillus vaginalis
Subsystem of GEM_coregene_L_vaginalis_in_MRS (Wannesvb/2025_GEMS_syncom_vagina), a genome-scale metabolic model of Limosilactobacillus vaginalis. It holds 36 reactions and 6 genes.
The model file names no subsystems; reactions are grouped by the subsystem or pathway that their identifiers have in BiGG, VMH, KEGG or MetaCyc, so a group may be only a fragment of its pathway.

1. 2 methylbutanal dehydrogenase acid forming (2MBALDH)
   2 methylbutyraldehyde + H2O + NAD+ <=> 2 methyl butanoic acid + 2 H+ + NADH  (cytosol)

2. Acetyldiaminopimelate transaminase (ADPTA)
   2-Oxoglutarate + N6 Acetyl LL 2 6 diaminoheptanedioate + H+ <=> N Acetyl L 2 amino 6 oxopimelate + L-Glutamate  (cytosol)

3. Aminopeptidase (AMPEP5)
   Ala L glu L + H2O <=> L-Alanine + L-Glutamate  (cytosol)
   Genes: GCF_027156685_1_ASM2715668v1_protein_faa_WP_003717323_1

4. Aminopeptidase (AMPEP12)
   Ala-Gln + H2O <=> L-Alanine + L-Glutamine  (cytosol)
   Genes: GCF_027156685_1_ASM2715668v1_protein_faa_WP_003717323_1

5. Aminopeptidase (AMPEP13)
   Ala L asp L + H2O <=> L-Alanine + L-Aspartate  (cytosol)
   Genes: GCF_027156685_1_ASM2715668v1_protein_faa_WP_003717323_1

6. Aminopeptidase (AMPEP14)
   H2O + H+ + Met L ala L C8H16N2O3S <=> L-Alanine + L-Methionine  (cytosol)
   Genes: GCF_027156685_1_ASM2715668v1_protein_faa_WP_003717323_1

7. Aminopeptidase (AMPEP2)
   Ala-L-Thr-L + H2O <=> L-Alanine + L-Threonine  (cytosol)
   Genes: GCF_027156685_1_ASM2715668v1_protein_faa_WP_003717323_1

8. Aminopeptidase (AMPEP4)
   L-alanylglycine + H2O <=> L-Alanine + Glycine  (cytosol)
   Genes: GCF_027156685_1_ASM2715668v1_protein_faa_WP_003717323_1

9. Aminopeptidase (AMPEP6)
   Ala-Leu + H2O <=> L-Alanine + L-Leucine  (cytosol)
   Genes: GCF_027156685_1_ASM2715668v1_protein_faa_WP_003717323_1

10. Aminopeptidase (AMPEP7)
   Ala-His + H2O <=> L-Alanine + L-Histidine  (cytosol)
   Genes: GCF_027156685_1_ASM2715668v1_protein_faa_WP_003717323_1

11. Gly-Leu aminopeptidase (GLYLEUAP)
   Gly-Leu + H2O <=> Glycine + L-Leucine + H+  (cytosol)
   Genes: GCF_027156685_1_ASM2715668v1_protein_faa_WP_003717323_1

12. Aminopeptidase (AMPEP1)
   Gly asn L + H2O <=> L-Asparagine + Glycine  (cytosol)
   Genes: GCF_027156685_1_ASM2715668v1_protein_faa_WP_003717323_1

13. Aminopeptidase (AMPEP10)
   Gly asp L + H2O <=> L-Aspartate + Glycine  (cytosol)
   Genes: GCF_027156685_1_ASM2715668v1_protein_faa_WP_003717323_1

14. Argininosuccinate synthase, reversible (ARGSS2)
   L-Aspartate + ATP + L-Citrulline => AMP + N(omega)-(L-Arginino)succinate + Diphosphate + H+  (cytosol)

15. Aminopeptidase (AMPEP3)
   Gly-Gln + H2O <=> L-Glutamine + Glycine  (cytosol)
   Genes: GCF_027156685_1_ASM2715668v1_protein_faa_WP_003717323_1

16. Carbamoyl-phosphate synthase (glutamine-hydrolysing) (CBPS_1)
   2 ATP + L-Glutamine + H2O + Bicarbonate => 2 ADP + Carbamoyl phosphate + L-Glutamate + 2 H+ + Phosphate  (cytosol)
   Genes: GCF_947381825_1_I18_protein_faa_WP_003717147_1

17. Ornithine carbamoyltransferase (OCBT_2)
   Carbamoyl phosphate + Ornithine <=> L-Citrulline + H+ + Phosphate  (cytosol)
   Genes: GCF_934230155_1_ERR7745722_bin_6_protein_faa_WP_098045508_1

18. Aminopeptidase (AMPEP8)
   Gly glu L + H2O <=> L-Glutamate + Glycine  (cytosol)
   Genes: GCF_027156685_1_ASM2715668v1_protein_faa_WP_003717323_1

19. Aminopeptidase (AMPEP9)
   Gly-Met + H2O <=> Glycine + L-Methionine  (cytosol)
   Genes: GCF_027156685_1_ASM2715668v1_protein_faa_WP_003717323_1

20. Gly-Cys aminopeptidase (GLYCYSAP)
   Gly-Cys + H2O <=> L-Cysteine + Glycine + H+  (cytosol)
   Genes: GCF_027156685_1_ASM2715668v1_protein_faa_WP_003717323_1

21. Gly-Phe aminopeptidase (GLYPHEAP)
   Gly-Phe + H2O <=> Glycine + L-Phenylalanine + H+  (cytosol)
   Genes: GCF_027156685_1_ASM2715668v1_protein_faa_WP_003717323_1

22. Gly-Try aminopeptidase (GLYTYRAP)
   Gly-Tyr + H2O <=> Glycine + L-Tyrosine + H+  (cytosol)
   Genes: GCF_027156685_1_ASM2715668v1_protein_faa_WP_003717323_1

23. Phospho-threonine phosphatase (PTHRP)
   H2O + L-Threonine O-3-phosphate <=> Phosphate + L-Threonine  (cytosol)
   Genes: GCF_030372015_1_ASM3037201v1_protein_faa_WP_191336793_1

24. Aminopeptidase (AMPEP11)
   Gly pro L C7H12N2O3 + H2O => Glycine + H+ + L-Proline  (cytosol)
   Genes: GCF_027156685_1_ASM2715668v1_protein_faa_WP_003717323_1

25. Aminopeptidase (AMPEP15)
   H2O + Proline-histidine-glutamine tripeptide => L-Glutamate + L-Histidine + L-Proline  (cytosol)
   Genes: GCF_027156685_1_ASM2715668v1_protein_faa_WP_003717323_1

26. Aminopeptidase (AMPEP16)
   H2O + Lysine-glutamine-glycine tripeptide => L-Glutamate + Glycine + L-Lysine  (cytosol)
   Genes: GCF_027156685_1_ASM2715668v1_protein_faa_WP_003717323_1

27. Aminopeptidase (AMPEP17)
   Glycine-glycine-glutamine tripeptide + H2O => L-Glutamine + 2 Glycine  (cytosol)
   Genes: GCF_027156685_1_ASM2715668v1_protein_faa_WP_003717323_1

28. Aminopeptidase (AMPEP18)
   H2O + Serine-glutamine-glycine tripeptide => L-Glutamate + Glycine + L-Serine  (cytosol)
   Genes: GCF_027156685_1_ASM2715668v1_protein_faa_WP_003717323_1

29. 5-methyltetrahydropteroyltriglutamate methyltransferase (MHPGLUT2)
   S-Adenosyl-L-homocysteine + H+ + 5 Methyltetrahydropteroyltri L glutamate C25H36N8O12 <=> S-Adenosyl-L-methionine + Tetrahydropteroyltri L glutamate C24H34N8O12  (cytosol)

30. 2 oxobutanoyl coa phosphotransacetylation (PTAILE)
   2-Methylbutanoyl-CoA + Phosphate => 2 methylbutanoyl p + CoA  (cytosol)
   Genes: GCF_003833155_1_ASM383315v1_protein_faa_WP_003717612_1

31. 2 methylbutanoyl p acyl kinase (ACKILE)
   2 methylbutanoyl p + ADP => 2 methyl butanoic acid + ATP  (cytosol)
   Genes: GCF_905371805_1_SRR9217392_mag_bin_4_protein_faa_WP_278557781_1

32. Isovaleryl coa phosphotransacetylation (PTALEU)
   Isovaleryl-CoA + Phosphate => CoA + Isovaleryl phosphate  (cytosol)
   Genes: GCF_003833155_1_ASM383315v1_protein_faa_WP_003717612_1

33. Isovaleryl p acyl kinase (ACKLEU)
   ADP + Isovaleryl phosphate => 3 methylbutanoic acid + ATP  (cytosol)
   Genes: GCF_905371805_1_SRR9217392_mag_bin_4_protein_faa_WP_278557781_1

34. Isobutyryl phosphotransacetylase (PTAVAL)
   Isobutyryl-CoA + Phosphate => CoA + Isobutyryl phosphate  (cytosol)
   Genes: GCF_003833155_1_ASM383315v1_protein_faa_WP_003717612_1

35. Isobutyryl p acyl kinase (ACKVAL)
   ADP + Isobutyryl phosphate => 2 methylpropanoic acid + ATP  (cytosol)
   Genes: GCF_905371805_1_SRR9217392_mag_bin_4_protein_faa_WP_278557781_1

36. 2 methylpropanoic acid transport H symport (2MPAt6)
   2 methylpropanoic acid [cytosol] + H+ [cytosol] <=> 2 methylpropanoic acid [extracellular space] + H+ [extracellular space]

Genes: GCF_905371805_1_SRR9217392_mag_bin_4_protein_faa_WP_278557781_1, GCF_027156685_1_ASM2715668v1_protein_faa_WP_003717323_1, GCF_947381825_1_I18_protein_faa_WP_003717147_1, GCF_934230155_1_ERR7745722_bin_6_protein_faa_WP_098045508_1, GCF_003833155_1_ASM383315v1_protein_faa_WP_003717612_1, GCF_030372015_1_ASM3037201v1_protein_faa_WP_191336793_1